One subsystem of AGORA2 Streptococcus mutans KK23, a genome-scale metabolic model of Streptococcus mutans KK23, version 2.01: 10 reactions and 1 gene.

reaction | equation | compartment | EC | gene rule | PMID
adenosylcobyric acid synthase (glutamine-hydrolysing) | Adenosyl cobyrinate diamide + 4 ATP + 4 L-glutamine + 4 H2O => adenosyl-cobyric acid + 4 ADP + 4 L-glutamate + 4 H+ + 4 phosphate | cytosol | 6.3.5.10 | 1257039.3.1158.peg | -
Cobinamide adenyltransferase | ATP + Cobinamide + H+ <=> Adenosyl cobinamide + triphosphate(5-) | cytosol | 2.5.1.17 | - | -
Adenosyl cobinamide kinase | Adenosyl cobinamide + ATP => Adenosyl cobinamide phosphate + ADP + H+ | cytosol | 2.7.1.156 | - | -
Adenosyl cobinamide phosphate guanyltransferase | Adenosyl cobinamide phosphate + GTP + H+ => Adenosine-GDP-cobinamide + Diphosphate | cytosol | 2.7.1.156 | - | -
Adenosylcobalamin 5-phosphate synthase | Adenosine-GDP-cobinamide + N1-(alpha-D-ribosyl)-5,6-dimethylbenzimidazole => Adenosylcobalamin + GMP + H+ | cytosol | 3.1.3.73 | - | -
protoporphyrinogen oxidase (anaerobic) | 3 Fumarate + Protoporphyrinogen IX => Protoporphyrin + 3 Succinate | cytosol | 1.3.3.4 | - | -
alpha-ribazole 5-phosphate phosphatase | N1-(5-Phospho-alpha-D-ribosyl)-5,6-dimethylbenzimidazole + H2O => phosphate + N1-(alpha-D-ribosyl)-5,6-dimethylbenzimidazole | cytosol | 3.1.3.- | - | -
uroporphyrinogen methyltransferase | 2 S-Adenosyl-L-methionine + Uroporphyrinogen III => 2 S-Adenosyl-L-homocysteine + 2 H+ + Precorrin 2 | cytosol | - | - | -
sirohydrochlorin dehydrogenase | NADP+ + Precorrin 2 <=> NADPH + sirohydrochlorin | cytosol | - | - | -
sirohydrochlorin ferrochelatase | Fe2+ + sirohydrochlorin => 3 H+ + Siroheme | cytosol | 2.1.1.107, 1.3.1.76, 4.99.1.4 | - | -

Subsystem: Vitamin B12 metabolism